Reactions with no subsystem in an organism or community that the file does not name
Subsystem of S_sonnei (behzadk/ParaGEM), a genome-scale metabolic model of an organism or community that the file does not name. It holds 15 reactions and 17 genes.

reaction | equation | compartment | EC | gene rule | PMID
Acetaldehyde:ferredoxin oxidoreductase | Acetaldehyde + H2O + Ferredoxin (oxidized form 4:2) → Acetate + 3 H+ + Ferredoxin (reduced form 4:2) | cytosol | - | EFZ54915_1 | -
Oxygen Independent coproporphyrinogen-III oxidase | 2 S-Adenosyl-L-methionine + Coproporphyrinogen III + 2 NADPH + 2 Ferredoxin (oxidized form 4:2) → 2 CO2 + 2 5'-Deoxyadenosine + 2 H+ + 2 L-Methionine + 2 NADP+ + Protoporphyrinogen IX + 2 Ferredoxin (reduced form 4:2) | cytosol | - | EFZ50965_1 | -
Biomass reaction | 0.00022315 10-Formyltetrahydrofolate [cytosol] + 0.514035 L-Alanine [cytosol] + 0.00022315 S-Adenosyl-L-methionine [cytosol] + 0.295991 L-Arginine [cytosol] + 0.241217 L-Asparagine [cytosol] + 0.241217 L-Aspartate [cytosol] + 54.1613 ATP [cytosol] + 0.00520851 Calcium [cytosol] + 0.00520851 Chloride [cytosol] + 0.000576388 CoA [cytosol] + 0.000100067 Co2+ [cytosol] + 0.133598 CTP [cytosol] + 0.000709478 Cu2+ [cytosol] + 0.0916417 L-Cysteine [cytosol] + 0.0261836 DATP [cytosol] + 0.0270352 DCTP [cytosol] + 0.0270352 DGTP [cytosol] + 0.0261836 DTTP [cytosol] + 0.00022315 FAD [cytosol] + 0.00671952 Fe2+ [cytosol] + 0.00781326 Fe3+ [cytosol] + 0.263337 L-Glutamine [cytosol] + 0.263337 L-Glutamate [cytosol] + 0.613051 Glycine [cytosol] + 0.215241 GTP [cytosol] + 48.6343 H2O [cytosol] + 0.0948018 L-Histidine [cytosol] + 0.290725 L-Isoleucine [cytosol] + 0.195325 Potassium [cytosol] + 0.0194691 KDO(2)-lipid IV(A) [periplasm] + 0.450835 L-Leucine [cytosol] + 0.343392 L-Lysine [cytosol] + 0.15379 L-Methionine [cytosol] + 0.00868085 Magnesium [cytosol] + 0.00022315 5,10-Methylenetetrahydrofolate [cytosol] + 0.000691466 Mn2+ [cytosol] + 0.000100067 Menaquinol 8 [cytosol] + 0.0139034 Two disacharide linked murein units, pentapeptide crosslinked tetrapeptide (A2pm->D-ala) (middle of chain) [periplasm] + 0.00183223 NAD+ [cytosol] + 0.000447301 NADP+ [cytosol] + 0.01788 Phosphatidylethanolamine (dihexadecanoyl, n-C16:0) [cytosol] + 0.045977 Phosphatidylethanolamine (dihexadecanoyl, n-C16:0) [periplasm] + 0.0541905 Phosphatidylethanolamine (dihexadec-9enoyl, n-C16:1) [cytosol] + 0.0210742 Phosphatidylethanolamine (dihexadec-9enoyl, n-C16:1) [periplasm] + 0.18539 L-Phenylalanine [cytosol] + 0.00022315 Protoheme [cytosol] + 0.221204 L-Proline [cytosol] + 0.00022315 Pyridoxal 5'-phosphate [cytosol] + 0.00022315 Riboflavin [cytosol] + 0.215937 L-Serine [cytosol] + 0.00022315 Siroheme [cytosol] + 0.00434092 Sulfate [cytosol] + 0.00022315 5,6,7,8-Tetrahydrofolate [cytosol] + 0.00022315 Thiamine diphosphate [cytosol] + 0.253858 L-Threonine [cytosol] + 0.0568813 L-Tryptophan [cytosol] + 0.137989 L-Tyrosine [cytosol] + 0.144201 UTP [cytosol] + 0.423447 L-Valine [cytosol] + 0.00034123 Zinc [cytosol] → 53.9864 ADP [cytosol] + 53.9864 H+ [cytosol] + 53.982 Phosphate [cytosol] + 0.774424 Diphosphate [cytosol] | several | - | - | -
Flavodoxin reductase (NADPH) | H+ + NADPH + Flavodoxin (oxidized) - obsolete → NADP+ + Flavodoxin (reduced) - obsolete | cytosol | 1.19.1.1, 1.19.1. | (EFZ49750_1 and EFZ53101_1) or (EFZ52452_1 and EFZ52724_1) or (EFZ52724_1 and EFZ53586_1) or (EFZ53101_1 and EFZ53589_1) | -
Glutaredoxin reductase | Glutaredoxin (oxidized) + 2 Reduced glutathione → Glutaredoxin (reduced) + Oxidized glutathione | cytosol | 1.8.4.2 | EFZ51358_1 or EFZ51568_1 or EFZ52645_1 or EFZ54893_1 | -
SCYSSL | 2 Reduced glutathione + S-Sulfo-L-cysteine ⇌ L-Cysteine + Oxidized glutathione + H+ + Sulfite | cytosol | - | - | -
Acetohydroxy acid isomeroreductase | (S)-2-Acetolactate + H+ + NADPH → (R)-2,3-Dihydroxy-3-methylbutanoate + NADP+ | cytosol | 1.1.1.86 | EFZ53333_1 | -
3-ketoacyl-CoA thiolase | 3-Oxohexanoyl-CoA + CoA → Acetyl-CoA + Butanoyl-CoA | cytosol | 2.3.1.9 | EFZ53306_1 or EFZ54164_1 | -
3-ketoacyl-CoA thiolase | 3-Oxooctanoyl-CoA + CoA → Acetyl-CoA + Hexanoyl-CoA (n-C6:0CoA) | cytosol | 2.3.1.9 | EFZ53306_1 or EFZ54164_1 | -
3-ketoacyl-CoA thiolase | 3-Oxodecanoyl-CoA + CoA → Acetyl-CoA + Octanoyl-CoA (n-C8:0CoA) | cytosol | 2.3.1.9 | EFZ53306_1 or EFZ54164_1 | -
3-ketoacyl-CoA thiolase | 3-Oxododecanoyl-CoA + CoA → Acetyl-CoA + Decanoyl-CoA (n-C10:0CoA) | cytosol | 2.3.1.9 | EFZ53306_1 or EFZ54164_1 | -
3-ketoacyl-CoA thiolase | 3-Oxotetradecanoyl-CoA + CoA → Acetyl-CoA + Dodecanoyl-CoA (n-C12:0CoA) | cytosol | 2.3.1.9 | EFZ53306_1 or EFZ54164_1 | -
3-ketoacyl-CoA thiolase | 3-Oxohexadecanoyl-CoA + CoA → Acetyl-CoA + Tetradecanoyl-CoA (n-C14:0CoA) | cytosol | 2.3.1.9 | EFZ53306_1 or EFZ54164_1 | -
Phosphonate hydrogenase (periplasm) | H2O + Phosphonate → H2 + Phosphate | periplasm | - | EFZ49977_1 | -
Xylose isomerase | D-Fructose → D-Glucose | cytosol | 5.3.1.5 | EFZ52676_1 | -

Genes: EFZ54915_1, EFZ50965_1, EFZ49750_1, EFZ53101_1, EFZ52452_1, EFZ52724_1, EFZ53586_1, EFZ53589_1, EFZ51358_1, EFZ51568_1, EFZ52645_1, EFZ54893_1, EFZ53333_1, EFZ53306_1, EFZ54164_1, EFZ49977_1, EFZ52676_1